Chloroalkane and chloroalkene degradation in Helicobacter pylori (strain HPAG1)
Subsystem of Path2Models BMID000000141789, a genome-scale metabolic model of Helicobacter pylori (strain HPAG1). It holds 1 reaction and 1 gene.
The model assigns no subsystems; reactions are grouped by the KEGG pathway of their KEGG reaction, so a group may be only a fragment of its pathway. Arrows are two-way because the pipeline did not curate directions.

- 2 H2O + trichloroacetate ⇌ 4 H(+) + oxalate(2-) + 3 Cl(-) in the intracellular. R09157 (EC 3.8.1.-), encoded by HPAG1_0269. KEGG R09157.